Pathway: Biosynthesis of cofactors - Caldimonas brevitalea (part 1 of 2)
KEGG pathway pbh01240
Organism: Caldimonas brevitalea (Prokaryotes > Bacteria > Betaproteobacteria > Caldimonas)
Genes are placed on KEGG's reference pathway by orthology. The organism may not use every step.
Class: Pathway map

## Heme biosynthesis, plants and bacteria, glutamate => heme (module M00121, complete in this genome)
1) L-Glutamate => L-Glutamyl-tRNA(Glu). tRNA(Glu) + L-Glutamate + ATP <=> L-Glutamyl-tRNA(Glu) + Diphosphate + AMP (R05578, EC 6.1.1.17). Catalysed by glutamyl-tRNA synthetase: AAW51_1599.
2) L-Glutamyl-tRNA(Glu) => (S)-4-Amino-5-oxopentanoate. L-Glutamyl-tRNA(Glu) + NADPH + H+ <=> (S)-4-Amino-5-oxopentanoate + tRNA(Glu) + NADP+ (R04109, EC 1.2.1.70). Catalysed by glutamyl-tRNA reductase: hemA (AAW51_4595).
3) (S)-4-Amino-5-oxopentanoate => 5-Aminolevulinate. 5-Aminolevulinate <=> (S)-4-Amino-5-oxopentanoate (R02272, EC 5.4.3.8). Catalysed by glutamate-1-semialdehyde 2,1-aminomutase: hemL (AAW51_1071).
4) 5-Aminolevulinate => Porphobilinogen. 2 5-Aminolevulinate <=> Porphobilinogen + 2 H2O (R00036, EC 4.2.1.24). Catalysed by porphobilinogen synthase: hemB (AAW51_0918).
5) Porphobilinogen => Hydroxymethylbilane. 4 Porphobilinogen + H2O <=> Hydroxymethylbilane + 4 Ammonia (R00084, EC 2.5.1.61). Catalysed by hydroxymethylbilane synthase: hemC (AAW51_4415).
6) Hydroxymethylbilane => Uroporphyrinogen III. Hydroxymethylbilane <=> Uroporphyrinogen III + H2O (R03165, EC 4.2.1.75). Catalysed by uroporphyrinogen-III synthase: hemD (AAW51_4414).
7) Uroporphyrinogen III => Coproporphyrinogen III. Uroporphyrinogen III <=> Coproporphyrinogen III + 4 CO2 (R03197, EC 4.1.1.37). Catalysed by uroporphyrinogen decarboxylase: hemE (AAW51_5008).
8) Coproporphyrinogen III => Protoporphyrinogen IX. Coproporphyrinogen III + Oxygen <=> Protoporphyrinogen IX + 2 CO2 + 2 H2O (R03220, EC 1.3.3.3). Catalysed by coproporphyrinogen III oxidase: AAW51_1557. Alternatively: Coproporphyrinogen III + 2 S-Adenosyl-L-methionine <=> Protoporphyrinogen IX + 2 CO2 + 2 L-Methionine + 2 5'-Deoxyadenosine (R06895, EC 1.3.98.3). Catalysed by oxygen-independent coproporphyrinogen III oxidase: hemN (AAW51_1966).
9) Protoporphyrinogen IX => Protoporphyrin. Protoporphyrinogen IX + 3 Acceptor <=> Protoporphyrin + 3 Reduced acceptor (R12605, EC 1.3.99.-). Catalysed by protoporphyrinogen IX oxidase: AAW51_0917.
10) Protoporphyrin => Heme. Protoporphyrin + Fe2+ <=> Heme + 2 H+ (R00310, EC 4.98.1.1). Catalysed by protoporphyrin/coproporphyrin ferrochelatase: hemH (AAW51_1936).

## Cobalamin biosynthesis, cobyrinate a,c-diamide => cobalamin (module M00122, complete in this genome)
1) Cob(II)yrinate a,c diamide => Adenosyl cobyrinate a,c diamide. 2 ATP + 2 Cob(II)yrinate a,c diamide + [Reduced NADPH---hemoprotein reductase] <=> 2 Triphosphate + 2 Adenosyl cobyrinate a,c diamide + [Oxidized NADPH---hemoprotein reductase] (R12184, EC 2.5.1.17). Catalysed by cob(I)alamin adenosyltransferase: AAW51_5533; cob(I)alamin adenosyltransferase: cobA (AAW51_2412).
2) Adenosyl cobyrinate a,c diamide => Adenosyl cobyrinate hexaamide. Adenosyl cobyrinate a,c diamide + 4 L-Glutamine + 4 ATP + 4 H2O <=> Adenosyl cobyrinate hexaamide + 4 L-Glutamate + 4 Orthophosphate + 4 ADP (R05225, EC 6.3.5.10). Catalysed by adenosylcobyric acid synthase: AAW51_2407.
3) Adenosyl cobyrinate hexaamide => Adenosyl cobinamide. ATP + Adenosyl cobyrinate hexaamide + (R)-1-Aminopropan-2-ol <=> ADP + Orthophosphate + Adenosyl cobinamide (R07302, EC 6.3.1.10). Catalysed by cobalamin biosynthesis protein CobC: cobC1 (AAW51_2409); adenosylcobinamide-phosphate synthase: cbiB (AAW51_2408), cbiB (AAW51_3750).
4) Adenosyl cobinamide => Adenosyl cobinamide phosphate. Adenosyl cobinamide + ATP <=> Adenosyl cobinamide phosphate + ADP (R05221, EC 2.7.1.156). Catalysed by adenosylcobinamide kinase / adenosylcobinamide-phosphate guanylyltransferase: cobP (AAW51_3244). Alternatively: Adenosyl cobinamide + GTP <=> Adenosyl cobinamide phosphate + GDP (R06558, EC 2.7.1.156). Catalysed by adenosylcobinamide kinase / adenosylcobinamide-phosphate guanylyltransferase: cobP.
  Alternative to steps 3-4: Adenosyl cobyrinate hexaamide => Adenosyl cobinamide phosphate. Adenosyl cobyrinate hexaamide + D-1-Aminopropan-2-ol O-phosphate + ATP <=> Adenosyl cobinamide phosphate + ADP + Orthophosphate (R06529, EC 6.3.1.10). Catalysed by cobalamin biosynthesis protein CobC: cobC1; adenosylcobinamide-phosphate synthase: cbiB.
5) Adenosyl cobinamide phosphate => Adenosine-GDP-cobinamide. Adenosyl cobinamide phosphate + GTP <=> Adenosine-GDP-cobinamide + Diphosphate (R05222, EC 2.7.7.62). Catalysed by adenosylcobinamide kinase / adenosylcobinamide-phosphate guanylyltransferase: cobP.
6) New starting compound: Dimethylbenzimidazole => N1-(5-Phospho-alpha-D-ribosyl)-5,6-dimethylbenzimidazole. Nicotinate D-ribonucleotide + Dimethylbenzimidazole <=> Nicotinate + N1-(5-Phospho-alpha-D-ribosyl)-5,6-dimethylbenzimidazole + H+ (R04148, EC 2.4.2.21). Catalysed by nicotinate-nucleotide--dimethylbenzimidazole phosphoribosyltransferase: AAW51_3243, AAW51_4783.
7) N1-(5-Phospho-alpha-D-ribosyl)-5,6-dimethylbenzimidazole => alpha-Ribazole. N1-(5-Phospho-alpha-D-ribosyl)-5,6-dimethylbenzimidazole + H2O <=> alpha-Ribazole + Orthophosphate (R04594, EC 3.1.3.73). Catalysed by alpha-ribazole phosphatase: cobC2 (AAW51_3241).
8) Adenosine-GDP-cobinamide + alpha-Ribazole => Cobamide coenzyme. Cobamide coenzyme + GMP <=> Adenosine-GDP-cobinamide + alpha-Ribazole (R05223, EC 2.7.8.26). Catalysed by adenosylcobinamide-GDP ribazoletransferase: AAW51_3242.

## Riboflavin biosynthesis, plants and bacteria, GTP => riboflavin/FMN/FAD (module M00125, complete in this genome)
1) GTP => 2,5-Diamino-6-(5-phospho-D-ribosylamino)pyrimidin-4(3H)-one. GTP + 4 H2O <=> Formate + 2,5-Diamino-6-(5-phospho-D-ribosylamino)pyrimidin-4(3H)-one + 2 Orthophosphate (R00425, EC 3.5.4.25). Catalysed by 3,4-dihydroxy 2-butanone 4-phosphate synthase / GTP cyclohydrolase II: ribBA (AAW51_1440).
2) 2,5-Diamino-6-(5-phospho-D-ribosylamino)pyrimidin-4(3H)-one => 5-Amino-6-(5'-phosphoribosylamino)uracil. 2,5-Diamino-6-(5-phospho-D-ribosylamino)pyrimidin-4(3H)-one + H2O <=> 5-Amino-6-(5'-phosphoribosylamino)uracil + Ammonia (R03459, EC 3.5.4.26). Catalysed by diaminohydroxyphosphoribosylaminopyrimidine deaminase / 5-amino-6-(5-phosphoribosylamino)uracil reductase: ribD (AAW51_1442).
3) 5-Amino-6-(5'-phosphoribosylamino)uracil => 5-Amino-6-(5'-phospho-D-ribitylamino)uracil. 5-Amino-6-(5'-phospho-D-ribitylamino)uracil + NADP+ <=> 5-Amino-6-(5'-phosphoribosylamino)uracil + NADPH + H+ (R03458, EC 1.1.1.193). Catalysed by diaminohydroxyphosphoribosylaminopyrimidine deaminase / 5-amino-6-(5-phosphoribosylamino)uracil reductase: ribD.
4) 5-Amino-6-(5'-phospho-D-ribitylamino)uracil => 5-Amino-6-(1-D-ribitylamino)uracil. 5-Amino-6-(5'-phospho-D-ribitylamino)uracil + H2O <=> 5-Amino-6-(1-D-ribitylamino)uracil + Orthophosphate (R07280, EC 3.1.3.104). Catalysed by FMN hydrolase / 5-amino-6-(5-phospho-D-ribitylamino)uracil phosphatase: AAW51_1938.
5) New starting compound: D-Ribulose 5-phosphate => L-3,4-Dihydroxybutan-2-one 4-phosphate. D-Ribulose 5-phosphate <=> L-3,4-Dihydroxybutan-2-one 4-phosphate + Formate (R07281, EC 4.1.99.12). Catalysed by 3,4-dihydroxy 2-butanone 4-phosphate synthase: ribB (AAW51_0072); 3,4-dihydroxy 2-butanone 4-phosphate synthase / GTP cyclohydrolase II: ribBA.
6) 5-Amino-6-(1-D-ribitylamino)uracil + L-3,4-Dihydroxybutan-2-one 4-phosphate => 6,7-Dimethyl-8-(D-ribityl)lumazine. 5-Amino-6-(1-D-ribitylamino)uracil + L-3,4-Dihydroxybutan-2-one 4-phosphate <=> 6,7-Dimethyl-8-(D-ribityl)lumazine + 2 H2O + Orthophosphate (R04457, EC 2.5.1.78). Catalysed by 6,7-dimethyl-8-ribityllumazine synthase: ribH (AAW51_1439).
7) 6,7-Dimethyl-8-(D-ribityl)lumazine => Riboflavin. 2 6,7-Dimethyl-8-(D-ribityl)lumazine <=> Riboflavin + 5-Amino-6-(1-D-ribitylamino)uracil (R00066, EC 2.5.1.9). Catalysed by riboflavin synthase: ribE (AAW51_1441).
8) Riboflavin => FMN. ATP + Riboflavin <=> ADP + FMN (R00549, EC 2.7.1.26). Catalysed by riboflavin kinase / FMN adenylyltransferase: ribF (AAW51_3808).
9) FMN => FAD. ATP + FMN <=> Diphosphate + FAD (R00161, EC 2.7.7.2). Catalysed by riboflavin kinase / FMN adenylyltransferase: ribF.

## Tetrahydrofolate biosynthesis, GTP => THF (module M00126, complete in this genome)
1) GTP => Formamidopyrimidine nucleoside triphosphate. GTP + H2O <=> Formamidopyrimidine nucleoside triphosphate (R00428, EC 3.5.4.16). Catalysed by GTP cyclohydrolase IA: AAW51_1258; GTP cyclohydrolase IB: AAW51_1423.
2) Formamidopyrimidine nucleoside triphosphate => 2,5-Diaminopyrimidine nucleoside triphosphate. Formamidopyrimidine nucleoside triphosphate + H2O <=> 2,5-Diaminopyrimidine nucleoside triphosphate + Formate (R05046, EC 3.5.4.16). Catalysed by GTP cyclohydrolase IA: AAW51_1258; GTP cyclohydrolase IB: AAW51_1423.
3) 2,5-Diaminopyrimidine nucleoside triphosphate <=> 2,5-Diamino-6-(5'-triphosphoryl-3',4'-trihydroxy-2'-oxopentyl)-amino-4-oxopyrimidine (R05048, EC 3.5.4.16). Catalysed by GTP cyclohydrolase IA: AAW51_1258; GTP cyclohydrolase IB: AAW51_1423.
4) 2,5-Diamino-6-(5'-triphosphoryl-3',4'-trihydroxy-2'-oxopentyl)-amino-4-oxopyrimidine => 7,8-Dihydroneopterin 3'-triphosphate. 7,8-Dihydroneopterin 3'-triphosphate + H2O <=> 2,5-Diamino-6-(5'-triphosphoryl-3',4'-trihydroxy-2'-oxopentyl)-amino-4-oxopyrimidine (R04639, EC 3.5.4.16). Catalysed by GTP cyclohydrolase IA: AAW51_1258; GTP cyclohydrolase IB: AAW51_1423.
5) 7,8-Dihydroneopterin 3'-triphosphate => Dihydroneopterin phosphate. 7,8-Dihydroneopterin 3'-triphosphate + H2O <=> Dihydroneopterin phosphate + Diphosphate (R04638, EC 3.6.1.67). Catalysed by dihydroneopterin triphosphate diphosphatase: AAW51_1251.
6) Dihydroneopterin phosphate => 7,8-Dihydroneopterin. Reaction R04621. No gene is listed for this step.
  Alternative to steps 5-6: 7,8-Dihydroneopterin 3'-triphosphate => 7,8-Dihydroneopterin. 7,8-Dihydroneopterin 3'-triphosphate + 3 H2O <=> 7,8-Dihydroneopterin + 3 Orthophosphate (R04620, EC 3.1.3.1). Catalysed by alkaline phosphatase D: phoD (AAW51_3716), phoD (AAW51_5474).
7) 7,8-Dihydroneopterin => 6-(Hydroxymethyl)-7,8-dihydropterin. 7,8-Dihydroneopterin <=> Glycolaldehyde + 6-(Hydroxymethyl)-7,8-dihydropterin (R03504, EC 4.1.2.25). Catalysed by 7,8-dihydroneopterin aldolase/epimerase/oxygenase: folB (AAW51_1652).
8) 6-(Hydroxymethyl)-7,8-dihydropterin => 6-Hydroxymethyl-7,8-dihydropterin diphosphate. ATP + 6-(Hydroxymethyl)-7,8-dihydropterin <=> AMP + 6-Hydroxymethyl-7,8-dihydropterin diphosphate (R03503, EC 2.7.6.3). Catalysed by 2-amino-4-hydroxy-6-hydroxymethyldihydropteridine diphosphokinase: folK (AAW51_3761).
9) From the product of step 7: 6-(Hydroxymethyl)-7,8-dihydropterin => Dihydropteroate. 6-(Hydroxymethyl)-7,8-dihydropterin + 4-Aminobenzoate <=> Dihydropteroate + H2O (R03066, EC 2.5.1.15). Catalysed by dihydropteroate synthase: folP (AAW51_2221).
10) From the product of step 8: 6-Hydroxymethyl-7,8-dihydropterin diphosphate => Dihydropteroate. 6-Hydroxymethyl-7,8-dihydropterin diphosphate + 4-Aminobenzoate <=> Diphosphate + Dihydropteroate (R03067, EC 2.5.1.15). Catalysed by dihydropteroate synthase: folP.
11) Dihydropteroate => Dihydrofolate. ATP + Dihydropteroate + L-Glutamate <=> ADP + Orthophosphate + Dihydrofolate (R02237, EC 6.3.2.12, 6.3.2.17). Catalysed by dihydrofolate synthase / folylpolyglutamate synthase: folC (AAW51_1594).
12) Dihydrofolate <=> Tetrahydrofolate. Tetrahydrofolate + NAD+ <=> Dihydrofolate + NADH + H+ (R00936, EC 1.5.1.3). Catalysed by dihydrofolate reductase: folA (AAW51_3318). Alternatively: Tetrahydrofolate + NADP+ <=> Dihydrofolate + NADPH + H+ (R00939, EC 1.5.1.3). Catalysed by dihydrofolate reductase: folA.

## Ubiquinone biosynthesis, O2-independent, prokaryotes, chorismate (+ polyprenyl-PP) => ubiquinol (module M00989, complete in this genome)
1) Chorismate <=> 4-Hydroxybenzoate. 4-Hydroxybenzoate + Pyruvate <=> Chorismate (R01302, EC 4.1.3.40). Catalysed by chorismate lyase: AAW51_2908; chorismate lyase / 3-hydroxybenzoate synthase: AAW51_3791.
2) 4-Hydroxybenzoate + all-trans-Polyprenyl diphosphate => 4-Hydroxy-3-polyprenylbenzoate. all-trans-Polyprenyl diphosphate + 4-Hydroxybenzoate <=> 4-Hydroxy-3-polyprenylbenzoate + Diphosphate (R05000, EC 2.5.1.39). Catalysed by 4-hydroxybenzoate polyprenyltransferase: ubiA (AAW51_5416).
3) 4-Hydroxy-3-polyprenylbenzoate => 2-Polyprenylphenol. 2-Polyprenylphenol + CO2 <=> 4-Hydroxy-3-polyprenylbenzoate (R04985, EC 4.1.1.98). Catalysed by 4-hydroxy-3-polyprenylbenzoate decarboxylase: ubiD (AAW51_1453); flavin prenyltransferase: ubiX (AAW51_4600).
4) 2-Polyprenylphenol => 2-Polyprenyl-6-hydroxyphenol. 2-Polyprenylphenol + Prephenate + Acceptor <=> 2-Polyprenyl-6-hydroxyphenol + Phenylpyruvate + CO2 + Reduced acceptor (R13439, EC 1.97.1.15). Catalysed by 2-(all-trans-polyprenyl)phenol 6-hydroxylase (prephenate) UbiU: AAW51_4376; 2-(all-trans-polyprenyl)phenol 6-hydroxylase (prephenate) UbiV: AAW51_4375.
5) 2-Polyprenyl-6-hydroxyphenol => 2-Polyprenyl-6-methoxyphenol. 2-Polyprenyl-6-hydroxyphenol + S-Adenosyl-L-methionine <=> 2-Polyprenyl-6-methoxyphenol + S-Adenosyl-L-homocysteine (R08769, EC 2.1.1.222). Catalysed by 2-polyprenyl-6-hydroxyphenyl methylase / 3-demethylubiquinone-9 3-methyltransferase: ubiG (AAW51_3724).
6) 2-Polyprenyl-6-methoxyphenol => 2-Methoxy-6-all-trans-polyprenyl-1,4-benzoquinol. 2-Polyprenyl-6-methoxyphenol + Prephenate + Acceptor <=> 2-Methoxy-6-all-trans-polyprenyl-1,4-benzoquinol + Phenylpyruvate + CO2 + Reduced acceptor (R13440, EC 1.97.1.15). Catalysed by 2-(all-trans-polyprenyl)phenol 6-hydroxylase (prephenate) UbiU: AAW51_4376; 2-(all-trans-polyprenyl)phenol 6-hydroxylase (prephenate) UbiV: AAW51_4375.
7) 2-Methoxy-6-all-trans-polyprenyl-1,4-benzoquinol => 5-Methoxy-2-methyl-3-(all-trans-polyprenyl)benzene-1,4-diol. S-Adenosyl-L-methionine + 2-Methoxy-6-all-trans-polyprenyl-1,4-benzoquinol <=> S-Adenosyl-L-homocysteine + 5-Methoxy-2-methyl-3-(all-trans-polyprenyl)benzene-1,4-diol (R09737, EC 2.1.1.201). Catalysed by demethylmenaquinone methyltransferase / 2-methoxy-6-polyprenyl-1,4-benzoquinol methylase: ubiE (AAW51_1213), ubiE (AAW51_3772).
8) 5-Methoxy-2-methyl-3-(all-trans-polyprenyl)benzene-1,4-diol => 3-Demethylubiquinol. 5-Methoxy-2-methyl-3-(all-trans-polyprenyl)benzene-1,4-diol + Prephenate + Acceptor <=> 3-Demethylubiquinol + Phenylpyruvate + CO2 + Reduced acceptor (R13441, EC 1.97.1.15). Catalysed by 2-(all-trans-polyprenyl)phenol 6-hydroxylase (prephenate) UbiU: AAW51_4376; 2-(all-trans-polyprenyl)phenol 6-hydroxylase (prephenate) UbiV: AAW51_4375.
9) 3-Demethylubiquinol => Ubiquinol. S-Adenosyl-L-methionine + 3-Demethylubiquinol <=> S-Adenosyl-L-homocysteine + Ubiquinol (R12657, EC 2.1.1.64). Catalysed by 2-polyprenyl-6-hydroxyphenyl methylase / 3-demethylubiquinone-9 3-methyltransferase: ubiG.

## NAD biosynthesis, aspartate => quinolinate => NAD (module M00115, complete in this genome)
1) L-Aspartate => Iminoaspartate. L-Aspartate + Oxygen <=> Iminoaspartate + Hydrogen peroxide (R00481, EC 1.4.3.16). Catalysed by L-aspartate oxidase: nadB (AAW51_2368).
2) Iminoaspartate => Quinolinate. Quinolinate + 2 H2O + Orthophosphate <=> Iminoaspartate + Glycerone phosphate (R04292, EC 2.5.1.72). Catalysed by quinolinate synthase: nadA (AAW51_2401).
3) Quinolinate => Nicotinate D-ribonucleotide. Nicotinate D-ribonucleotide + Diphosphate + CO2 <=> Quinolinate + 5-Phospho-alpha-D-ribose 1-diphosphate (R03348, EC 2.4.2.19). Catalysed by nicotinate-nucleotide pyrophosphorylase (carboxylating): nadC (AAW51_2400).
4) Nicotinate D-ribonucleotide => Deamino-NAD+. ATP + Nicotinate D-ribonucleotide <=> Diphosphate + Deamino-NAD+ (R03005, EC 2.7.7.18). Catalysed by nicotinate-nucleotide adenylyltransferase: nadD (AAW51_1558).
5) Deamino-NAD+ => NAD+. ATP + Deamino-NAD+ + Ammonia <=> AMP + Diphosphate + NAD+ (R00189, EC 6.3.1.5). Catalysed by NAD+ synthase: nadE (AAW51_4430). Alternatively: ATP + Deamino-NAD+ + L-Glutamine + H2O <=> AMP + Diphosphate + NAD+ + L-Glutamate (R00257, EC 6.3.5.1). Catalysed by NAD+ synthase (glutamine-hydrolysing): AAW51_1521, AAW51_1796.

## Pyrimidine ribonucleotide biosynthesis, UMP => UDP/UTP,CDP/CTP (module M00052, complete in this genome)
1) UMP <=> UDP. ATP + UMP <=> ADP + UDP (R00158, EC 2.7.4.22). Catalysed by uridylate kinase: pyrH (AAW51_2311).
2) UDP <=> UTP. ATP + UDP <=> ADP + UTP (R00156, EC 2.7.4.6). Catalysed by nucleoside-diphosphate kinase: ndk (AAW51_2285).
3) UTP => CTP. ATP + UTP + Ammonia <=> ADP + Orthophosphate + CTP (R00571, EC 6.3.4.2). Catalysed by CTP synthase: pyrG (AAW51_3279). Alternatively: ATP + UTP + L-Glutamine + H2O <=> ADP + Orthophosphate + CTP + L-Glutamate (R00573, EC 6.3.4.2). Catalysed by CTP synthase: pyrG.
4) CTP <=> CDP. ATP + CDP <=> ADP + CTP (R00570, EC 2.7.4.6). Catalysed by nucleoside-diphosphate kinase: ndk.

## Pantothenate biosynthesis, valine/L-aspartate => pantothenate (module M00119, complete in this genome)
1) L-Valine <=> 3-Methyl-2-oxobutanoic acid. L-Valine + 2-Oxoglutarate <=> 3-Methyl-2-oxobutanoic acid + L-Glutamate (R01214, EC 2.6.1.42). Catalysed by branched-chain amino acid aminotransferase: AAW51_5331, AAW51_5363.
2) 3-Methyl-2-oxobutanoic acid => 2-Dehydropantoate. 5,10-Methylenetetrahydrofolate + 3-Methyl-2-oxobutanoic acid + H2O <=> Tetrahydrofolate + 2-Dehydropantoate (R01226, EC 2.1.2.11). Catalysed by 3-methyl-2-oxobutanoate hydroxymethyltransferase: panB (AAW51_1322).
3) 2-Dehydropantoate => (R)-Pantoate. (R)-Pantoate + NADP+ <=> 2-Dehydropantoate + NADPH + H+ (R02472, EC 1.1.1.169). Catalysed by 2-dehydropantoate 2-reductase: panE (AAW51_0843), panE (AAW51_1016), panE (AAW51_5145).
4) New starting compound: L-Aspartate => beta-Alanine. L-Aspartate <=> beta-Alanine + CO2 (R00489, EC 4.1.1.11). Catalysed by aspartate 1-decarboxylase: panD (AAW51_0191).
5) (R)-Pantoate + beta-Alanine => Pantothenate. ATP + (R)-Pantoate + beta-Alanine <=> AMP + Diphosphate + Pantothenate (R02473, EC 6.3.2.1). Catalysed by pantoate--beta-alanine ligase: panC (AAW51_1321).

## Coenzyme A biosynthesis, pantothenate => CoA (module M00120, complete in this genome)
1) Pantothenate => D-4'-Phosphopantothenate. ATP + Pantothenate <=> ADP + D-4'-Phosphopantothenate (R03018, EC 2.7.1.33). Catalysed by type III pantothenate kinase: coaX (AAW51_4722).
2) D-4'-Phosphopantothenate => (R)-4'-Phosphopantothenoyl-L-cysteine. CTP + D-4'-Phosphopantothenate + L-Cysteine <=> CMP + Diphosphate + (R)-4'-Phosphopantothenoyl-L-cysteine (R04231, EC 6.3.2.5). Catalysed by phosphopantothenoylcysteine decarboxylase / phosphopantothenate---cysteine ligase: coaBC (AAW51_1686).
3) (R)-4'-Phosphopantothenoyl-L-cysteine => Pantetheine 4'-phosphate. (R)-4'-Phosphopantothenoyl-L-cysteine <=> Pantetheine 4'-phosphate + CO2 (R03269, EC 4.1.1.36). Catalysed by phosphopantothenoylcysteine decarboxylase / phosphopantothenate---cysteine ligase: coaBC.
4) Pantetheine 4'-phosphate => Dephospho-CoA. ATP + Pantetheine 4'-phosphate <=> Diphosphate + Dephospho-CoA (R03035, EC 2.7.7.3). Catalysed by pantetheine-phosphate adenylyltransferase: AAW51_1040.
5) Dephospho-CoA => CoA. ATP + Dephospho-CoA <=> ADP + CoA (R00130, EC 2.7.1.24). Catalysed by dephospho-CoA kinase: coaE (AAW51_4613).

## Biotin biosynthesis, pimeloyl-ACP/CoA => biotin (module M00123, complete in this genome)
1) Pimeloyl-[acyl-carrier protein] => 8-Amino-7-oxononanoate. Pimeloyl-[acyl-carrier protein] + L-Alanine <=> 8-Amino-7-oxononanoate + Acyl-carrier protein + CO2 (R10124, EC 2.3.1.47). Catalysed by 8-amino-7-oxononanoate synthase: bioF (AAW51_4627).
2) New starting compound: Pimeloyl-CoA => 8-Amino-7-oxononanoate. Pimeloyl-CoA + L-Alanine <=> 8-Amino-7-oxononanoate + CoA + CO2 (R03210, EC 2.3.1.47). Catalysed by 8-amino-7-oxononanoate synthase: bioF.
3) 8-Amino-7-oxononanoate => 7,8-Diaminononanoate. S-Adenosyl-L-methionine + 8-Amino-7-oxononanoate <=> S-Adenosyl-4-methylthio-2-oxobutanoate + 7,8-Diaminononanoate (R03231, EC 2.6.1.62). Catalysed by adenosylmethionine---8-amino-7-oxononanoate aminotransferase: bioA (AAW51_4628).
4) 7,8-Diaminononanoate => Dethiobiotin. ATP + 7,8-Diaminononanoate + CO2 <=> ADP + Orthophosphate + Dethiobiotin (R03182, EC 6.3.3.3). Catalysed by dethiobiotin synthetase: bioD (AAW51_4626).
5) Dethiobiotin => Biotin. Dethiobiotin + Sulfur donor + 2 S-Adenosyl-L-methionine + 2 e- + 2 H+ <=> Biotin + 2 L-Methionine + 2 5'-Deoxyadenosine (R01078, EC 2.8.1.6). Catalysed by biotin synthase: bioB (AAW51_2866).

## Molybdenum cofactor biosynthesis, GTP => molybdenum cofactor (module M00880, complete in this genome)
1) GTP => (8S)-3',8-Cyclo-7,8-dihydroguanosine 5'-triphosphate. GTP + S-Adenosyl-L-methionine + Reduced acceptor <=> (8S)-3',8-Cyclo-7,8-dihydroguanosine 5'-triphosphate + 5'-Deoxyadenosine + L-Methionine + Acceptor (R09394, EC 4.1.99.22). Catalysed by GTP 3',8-cyclase: AAW51_2263.
2) (8S)-3',8-Cyclo-7,8-dihydroguanosine 5'-triphosphate => Precursor Z. (8S)-3',8-Cyclo-7,8-dihydroguanosine 5'-triphosphate + H2O <=> Precursor Z + Diphosphate (R11372, EC 4.6.1.17). Catalysed by cyclic pyranopterin monophosphate synthase: moaC (AAW51_0096).
3) Precursor Z => Molybdopterin. Precursor Z + 2 Thiocarboxy-[sulfur-carrier protein] <=> Molybdopterin + 2 Sulfur-carrier protein (R09395, EC 2.8.1.12). Catalysed by molybdopterin synthase catalytic subunit: AAW51_2365.
4) Molybdopterin => Adenylated molybdopterin. ATP + Molybdopterin <=> Diphosphate + Adenylated molybdopterin (R09726, EC 2.7.7.75). Catalysed by molybdopterin adenylyltransferase: mogA (AAW51_3272).
5) Adenylated molybdopterin => Molybdoenzyme molybdenum cofactor. Adenylated molybdopterin + Molybdate <=> Molybdoenzyme molybdenum cofactor + AMP + H2O (R09735, EC 2.10.1.1). Catalysed by molybdopterin molybdotransferase: moeA (AAW51_2260), moeA (AAW51_2363).

## Adenine ribonucleotide biosynthesis, IMP => ADP,ATP (module M00049, complete in this genome)
1) IMP => N6-(1,2-Dicarboxyethyl)-AMP. GTP + IMP + L-Aspartate <=> GDP + Orthophosphate + N6-(1,2-Dicarboxyethyl)-AMP (R01135, EC 6.3.4.4). Catalysed by adenylosuccinate synthase: purA (AAW51_2300).
2) N6-(1,2-Dicarboxyethyl)-AMP => AMP. N6-(1,2-Dicarboxyethyl)-AMP <=> Fumarate + AMP (R01083, EC 4.3.2.2). Catalysed by adenylosuccinate lyase: purB (AAW51_0235).
3) AMP => ADP. ATP + AMP <=> 2 ADP (R00127, EC 2.7.4.3). Catalysed by adenylate kinase: adk (AAW51_1945).
4) ADP => ATP. ATP + NDP <=> ADP + Nucleoside triphosphate (R00331, EC 2.7.4.6). Catalysed by nucleoside-diphosphate kinase: ndk.

## Lipoic acid biosynthesis, plants and bacteria, octanoyl-ACP => dihydrolipoyl-E2/H (module M00881, complete in this genome)
1) Octanoyl-[acp] => [Lipoyl-carrier protein E2]-N6-octanoyl-L-lysine. Octanoyl-[acp] + Lipoyl-carrier protein E2 <=> [Lipoyl-carrier protein E2]-N6-octanoyl-L-lysine + Acyl-carrier protein (R12427, EC 2.3.1.181). Catalysed by lipoyl(octanoyl) transferase: lipB (AAW51_0909).
2) [Lipoyl-carrier protein E2]-N6-octanoyl-L-lysine => Enzyme N6-(dihydrolipoyl)lysine. [Lipoyl-carrier protein E2]-N6-octanoyl-L-lysine + [Fe-S] cluster scaffold protein carrying a [4Fe-4S]2+ cluster + 2 S-Adenosyl-L-methionine + 2 Reduced [2Fe-2S] ferredoxin + 8 H+ <=> Enzyme N6-(dihydrolipoyl)lysine + [Fe-S] cluster scaffold protein + 2 Hydrogen sulfide + 4 Fe2+ + 2 L-Methionine + 2 5'-Deoxyadenosine + 2 Oxidized [2Fe-2S] ferredoxin (R12423, EC 2.8.1.8). Catalysed by lipoyl synthase: lipA (AAW51_0908).
3) From the substrate of step 1: Octanoyl-[acp] => [Glycine cleavage system H]-N6-octanoyl-L-lysine. Octanoyl-[acp] + Glycine cleavage system H <=> [Glycine cleavage system H]-N6-octanoyl-L-lysine + Acyl-carrier protein (R12428, EC 2.3.1.181). Catalysed by lipoyl(octanoyl) transferase: lipB.
4) [Glycine cleavage system H]-N6-octanoyl-L-lysine => Dihydrolipoylprotein. [Glycine cleavage system H]-N6-octanoyl-L-lysine + [Fe-S] cluster scaffold protein carrying a [4Fe-4S]2+ cluster + 2 S-Adenosyl-L-methionine + 2 Reduced [2Fe-2S] ferredoxin + 8 H+ <=> Dihydrolipoylprotein + [Fe-S] cluster scaffold protein + 2 Hydrogen sulfide + 4 Fe2+ + 2 L-Methionine + 2 5'-Deoxyadenosine + 2 Oxidized [2Fe-2S] ferredoxin (R12424, EC 2.8.1.8). Catalysed by lipoyl synthase: lipA.

## Glutathione biosynthesis, glutamate => glutathione (module M00118, complete in this genome)
1) L-Glutamate => gamma-L-Glutamyl-L-cysteine. ATP + L-Glutamate + L-Cysteine <=> ADP + Orthophosphate + gamma-L-Glutamyl-L-cysteine (R00894, EC 6.3.2.2). Catalysed by glutamate---cysteine ligase: gshA (AAW51_5040).
2) gamma-L-Glutamyl-L-cysteine => Glutathione. ATP + gamma-L-Glutamyl-L-cysteine + Glycine <=> ADP + Orthophosphate + Glutathione (R00497, EC 6.3.2.3). Catalysed by glutathione synthase: gshB (AAW51_5037).

## Cobalamin biosynthesis, anaerobic, uroporphyrinogen III => sirohydrochlorin => cobyrinate a,c-diamide (module M00924, partly present)
1) Uroporphyrinogen III => Precorrin 2. 2 S-Adenosyl-L-methionine + Uroporphyrinogen III <=> 2 S-Adenosyl-L-homocysteine + Precorrin 2 (R03194, EC 2.1.1.107). Catalysed by uroporphyrin-III C-methyltransferase: AAW51_2027, cobA (AAW51_3257); uroporphyrin-III C-methyltransferase: hemX (AAW51_4413).
2) Precorrin 2 => Sirohydrochlorin. Reaction R03947. No gene is listed for this step.
3) Sirohydrochlorin => Cobalt-sirohydrochlorin. Sirohydrochlorin + Cobalt ion <=> Cobalt-sirohydrochlorin + 2 H+ (R05807, EC 4.99.1.3). Catalysed by sirohydrochlorin cobaltochelatase: cbiX (AAW51_0534), cbiX (AAW51_3109).
4) Cobalt-sirohydrochlorin => Cobalt-factor III. Cobalt-sirohydrochlorin + S-Adenosyl-L-methionine <=> Cobalt-factor III + S-Adenosyl-L-homocysteine (R05808, EC 2.1.1.151). Catalysed by precorrin-2/cobalt-factor-2 C20-methyltransferase: AAW51_0530.
